Phenylalanine, tyrosine and tryptophan biosynthesis in Haliscomenobacter hydrossis (strain ATCC 27775 / DSM 1100 / LMG 10767 / O)
Subsystem of Path2Models BMID000000141125, a genome-scale metabolic model of Haliscomenobacter hydrossis (strain ATCC 27775 / DSM 1100 / LMG 10767 / O). It holds 29 reactions and 45 genes.
The model assigns no subsystems; reactions are grouped by the KEGG pathway of their KEGG reaction, so a group may be only a fragment of its pathway. Arrows are two-way because the pipeline did not curate directions.

- H2O + D-glyceraldehyde 3-phosphate + L-tryptophan zwitterion <=> L-serine + (1S,2R)-1-C-(indol-3-yl)glycerol 3-phosphate(2-) in the intracellular. L-serine hydro-lyase [adding 1-C-(indol-3-yl)glycerol 3-phosphate; L-tryptophan and glyceraldehyde-3-phosphate-forming] (EC 4.2.1.20), encoded by Halhy_2938 or Halhy_4989 or Halhy_4990 or MetaCyc_GI21_2963_MONOMER or MetaCyc_GI21_5035_MONOMER or MetaCyc_GI21_5036_MONOMER.
- indole + D-glyceraldehyde 3-phosphate <=> (1S,2R)-1-C-(indol-3-yl)glycerol 3-phosphate(2-) in the intracellular. (1S,2R)-1-C-(indol-3-yl)glycerol 3-phosphate D-glyceraldehyde-3-phosphate-lyase (EC 4.1.2.8, 4.2.1.20), encoded by Halhy_4989 or MetaCyc_GI21_2963_MONOMER or MetaCyc_GI21_5035_MONOMER or MetaCyc_GI21_5036_MONOMER.
- H(+) + 1-(2-carboxylatophenylamino)-1-deoxy-D-ribulose 5-phosphate(3-) <=> CO(2) + H2O + (1S,2R)-1-C-(indol-3-yl)glycerol 3-phosphate(2-) in the intracellular. 1-(2-Carboxyphenylamino)-1-deoxy-D-ribulose-5-phosphate carboxy-lyase(cyclizing) (EC 4.1.1.48), encoded by Halhy_4992 or MetaCyc_GI21_5038_MONOMER.
- H(+) + prephenate <=> CO(2) + H2O + keto-phenylpyruvate in the intracellular. prephenate hydro-lyase (decarboxylating; phenylpyruvate-forming) (EC 1.3.1.12, 4.2.1.51, 4.2.1.91), encoded by Halhy_0622 or MetaCyc_GI21_629_MONOMER.
- H(+) + L-arogenate(1-) <=> CO(2) + H2O + L-phenylalanine in the intracellular. L-arogenate hydro-lyase (decarboxylating; L-phenylalanine-forming) (EC 4.2.1.51, 4.2.1.91), encoded by Halhy_0622.
- prephenate + NAD(+) <=> NADH(2-) + CO(2) + 3-(4-hydroxyphenyl)pyruvate in the intracellular. Prephenate:NAD+ oxidoreductase(decarboxylating) (EC 1.3.1.12, 1.3.1.43, 1.3.1.52), encoded by Halhy_0624 or MetaCyc_GI21_631_MONOMER.
- 2-oxoglutarate + L-tyrosine zwitterion <=> 3-(4-hydroxyphenyl)pyruvate + L-glutamate in the intracellular. L-tyrosine:2-oxoglutarate aminotransferase (EC 2.6.1.1, 2.6.1.5, 2.6.1.57, 2.6.1.9), encoded by Halhy_0199 or Halhy_6152 or Halhy_3197 or Halhy_3419 or Halhy_5011.
- CO(2) + 3-(4-hydroxyphenyl)pyruvate + NADPH <=> NADP(+) + prephenate in the intracellular. Prephenate:NADP+ oxidoreductase(decarboxylating) (EC 1.3.1.13, 1.3.1.43), encoded by Halhy_0624.
- H(+) + NADPH + 3-Dehydroshikimate <=> NADP(+) + shikimate in the intracellular. Shikimate:NADP+ 3-oxidoreductase (EC 1.1.1.25, 1.1.1.282), encoded by Halhy_6382 or MetaCyc_GI21_6442_MONOMER.
- H(+) + 3-phosphoshikimate + ADP <=> ATP + shikimate in the intracellular. ATP:shikimate 3-phosphotransferase (EC 2.7.1.71), encoded by Halhy_5946 or MetaCyc_GI21_5997_MONOMER.
- 3-Dehydroshikimate + pyrroloquinoline quinol(3-) <=> pyrroloquinoline quinone + shikimate in the intracellular. Shikimate:pyrroloquinoline-quinone 3-oxidoreductase (EC 1.1.5.8, 1.1.99.25), encoded by Halhy_6382.
- H(+) + NADH(2-) + 3-Dehydroshikimate <=> shikimate + NAD(+) in the intracellular. shikimate:NAD+ 3-oxidoreductase (EC 1.1.1.-, 1.1.1.25, 1.1.1.282), encoded by Halhy_6382.
- H2O + NAD(+) + L-phenylalanine <=> H(+) + NADH(2-) + NH4(+) + keto-phenylpyruvate in the intracellular. L-phenylalanine:NAD+ oxidoreductase (deaminating) (EC 1.4.1.20, 1.4.1.9), encoded by Halhy_0199 or Halhy_3197 or Halhy_3419 or Halhy_5011 or Halhy_6152.
- H(+) + anthranilate + H2O + pyruvate <=> NH4(+) + chorismate(2-) in the intracellular. chorismate pyruvate-lyase (amino-accepting; anthranilate-forming) (EC 4.1.3.27), encoded by Halhy_4994 or Halhy_4995.
- chorismate(2-) + phosphate <=> 5-O-(1-carboxylatovinyl)-3-phosphonatoshikimate in the intracellular. 5-O-(1-Carboxyvinyl)-3-phosphoshikimate phosphate-lyase (chorismate-forming) (EC 4.2.3.5), encoded by Halhy_5525 or MetaCyc_GI21_5574_MONOMER.
- 3-phosphoshikimate + phosphoenolpyruvate <=> 5-O-(1-carboxylatovinyl)-3-phosphonatoshikimate + phosphate in the intracellular. Phosphoenolpyruvate:3-phosphoshikimate 5-O-(1-carboxyvinyl)-transferase (EC 2.5.1.19), encoded by Halhy_3795 or MetaCyc_GI21_3830_MONOMER.
- H(+) + anthranilate + pyruvate + L-glutamate <=> chorismate(2-) + L-glutamine zwitterion in the intracellular. Chorismate pyruvate-lyase (amino-accepting) (EC 4.1.3.27), encoded by Halhy_4994 or Halhy_4995 or MetaCyc_GI21_5040_MONOMER or MetaCyc_GI21_5041_MONOMER.
- chorismate(2-) <=> prephenate in the intracellular. Chorismate pyruvatemutase (EC 5.4.99.5), encoded by Halhy_0625 or MetaCyc_GI21_632_MONOMER.
- H2O + dioxygen + L-phenylalanine <=> NH4(+) + keto-phenylpyruvate + hydrogen peroxide in the intracellular. L-Phenylalanine:oxygen oxidoreductase (deaminating) (EC 1.4.3.2), encoded by Halhy_0199 or Halhy_3197 or Halhy_3419 or Halhy_5011 or Halhy_6152.
- H(+) + H2O + dioxygen + L-tyrosine zwitterion <=> H(+) + NH4(+) + 3-(4-hydroxyphenyl)pyruvate + hydrogen peroxide in the intracellular. L-Tyrosine:oxygen oxidoreductase (deaminating) (EC 1.4.3.2), encoded by Halhy_0199 or Halhy_3197 or Halhy_3419 or Halhy_5011 or Halhy_6152.
- pyruvate + L-tyrosine zwitterion <=> 3-(4-hydroxyphenyl)pyruvate + L-alanine zwitterion in the intracellular. L-tyrosine:pyruvate aminotransferase (EC 2.6.1.58), encoded by Halhy_0199 or Halhy_3197 or Halhy_3419 or Halhy_5011 or Halhy_6152.
- pyruvate + L-phenylalanine <=> keto-phenylpyruvate + L-alanine zwitterion in the intracellular. L-phenylalanine:pyruvate aminotransferase (EC 2.6.1.58), encoded by Halhy_0199 or Halhy_3197 or Halhy_3419 or Halhy_5011 or Halhy_6152.
- 2-oxoglutarate + L-phenylalanine <=> keto-phenylpyruvate + L-glutamate in the intracellular. L-Phenylalanine:2-oxoglutarate aminotransferase (EC 2.6.1.1, 2.6.1.24, 2.6.1.42, 2.6.1.5, 2.6.1.57, 2.6.1.58, 2.6.1.60, 2.6.1.7, 2.6.1.9), encoded by Halhy_3197 or Halhy_3419 or Halhy_5011 or Halhy_0199 or Halhy_6152 or MetaCyc_GI21_202_MONOMER or MetaCyc_GI21_6206_MONOMER.
- H2O + L-tryptophan zwitterion <=> indole + L-serine in the intracellular. L-serine hydro-lyase (adding indole; L-tryptophan-forming) (EC 4.2.1.122, 4.2.1.20), encoded by Halhy_2938 or Halhy_4990 or Halhy_4989 or MetaCyc_GI21_2963_MONOMER or MetaCyc_GI21_5035_MONOMER or MetaCyc_GI21_5036_MONOMER.
- anthranilate + 5-phosphoribosyl diphosphate <=> diphosphate(3-) + N-(5-phosphonato-beta-D-ribosyl)anthranilate in the intracellular. N-(5-Phospho-D-ribosyl)anthranilate:pyrophosphate phosphoribosyl-transferase (EC 2.4.2.18), encoded by Halhy_4993 or MetaCyc_GI21_5039_MONOMER.
- N-(5-phosphonato-beta-D-ribosyl)anthranilate <=> 1-(2-carboxylatophenylamino)-1-deoxy-D-ribulose 5-phosphate(3-) in the intracellular. N-(5-Phospho-beta-D-ribosyl)anthranilate ketol-isomerase (EC 5.3.1.24), encoded by Halhy_1877 or Halhy_3050 or Halhy_4991 or MetaCyc_GI21_3080_MONOMER or MetaCyc_GI21_1889_MONOMER or MetaCyc_GI21_5037_MONOMER.
- H2O + 3-Dehydroshikimate <=> (-)-3-dehydroquinate in the intracellular. 3-Dehydroquinate hydro-lyase (EC 4.2.1.10), encoded by Halhy_2770 or MetaCyc_GI21_2792_MONOMER.
- (-)-3-dehydroquinate + phosphate <=> 7-phospho-2-dehydro-3-deoxy-D-arabino-heptonate in the intracellular. 2-Dehydro-3-deoxy-D-arabino-heptonate 7-phosphate phosphate-lyase (cyclyzing) (EC 4.2.3.4, 4.6.1.3), encoded by Halhy_3620 or MetaCyc_GI21_3652_MONOMER.
- H2O + D-erythrose 4-phosphate(2-) + phosphoenolpyruvate <=> 7-phospho-2-dehydro-3-deoxy-D-arabino-heptonate + phosphate in the intracellular. Phosphoenolpyruvate:D-erythrose-4-phosphate C-(1-carboxyvinyl)transferase (phosphate hydrolysing, 2-carboxy-2-oxoethyl-forming) (EC 2.5.1.54, 4.1.2.15), no gene assigned.

Genes: Halhy_2938, Halhy_4989, Halhy_4990, MetaCyc_GI21_2963_MONOMER, MetaCyc_GI21_5035_MONOMER, MetaCyc_GI21_5036_MONOMER, Halhy_0199, Halhy_6152, Halhy_3197, Halhy_3419, Halhy_5011, MetaCyc_GI21_202_MONOMER, MetaCyc_GI21_6206_MONOMER, Halhy_5525, MetaCyc_GI21_5574_MONOMER, Halhy_4992, MetaCyc_GI21_5038_MONOMER, Halhy_1877, Halhy_3050, Halhy_4991, MetaCyc_GI21_3080_MONOMER, MetaCyc_GI21_1889_MONOMER, MetaCyc_GI21_5037_MONOMER, Halhy_4993, MetaCyc_GI21_5039_MONOMER, Halhy_4994, Halhy_4995, MetaCyc_GI21_5040_MONOMER, MetaCyc_GI21_5041_MONOMER, Halhy_0625, MetaCyc_GI21_632_MONOMER, Halhy_0622, MetaCyc_GI21_629_MONOMER, Halhy_0624, MetaCyc_GI21_631_MONOMER, Halhy_3795, MetaCyc_GI21_3830_MONOMER, Halhy_5946, MetaCyc_GI21_5997_MONOMER, Halhy_6382, MetaCyc_GI21_6442_MONOMER, Halhy_2770, MetaCyc_GI21_2792_MONOMER, Halhy_3620, MetaCyc_GI21_3652_MONOMER